# Two-component system - Lysobacter sp. CW239
KEGG pathway lyw02020
Organism: Lysobacter sp. CW239 (Prokaryotes > Bacteria > other Gammaproteobacteria > Lysobacter)
Derived from the reference map by orthology, which does not show that the pathway is active here.
Only part of this genome's gene assignments is listed here.
Class: Environmental Information Processing > Signal transduction

## Interactions and regulation (reference wiring, genes placed by orthology)
  Key: -> activation, -| inhibition, => induced expression, =| repressed expression, --- binding, -+- dissociation, ..> indirect effect, -/- lost interaction, ... state change.
  Orthophosphate is linked to phoR (relation type not given)
  phoR -> phoB (phosphorylation)
  creC -> creB (phosphorylation)
  ntrC => glnA

## Genes
  narH (H2514_04935): nitrate reductase / nitrite oxidoreductase, beta subunit [K00371; EC 1.7.5.1, 1.7.99.-]
  narI (H2514_04945): nitrate reductase gamma subunit [K00374; EC 1.7.5.1, 1.7.99.-]
  ccoN (H2514_11615): cytochrome c oxidase cbb3-type subunit I [K00404; EC 7.1.1.9]
  ccoO (H2514_11620): cytochrome c oxidase cbb3-type subunit II [K00405]
  ccoP (H2514_11630): cytochrome c oxidase cbb3-type subunit III [K00406]
  petA (H2514_09420): ubiquinol-cytochrome c reductase iron-sulfur subunit [K00411; EC 7.1.1.8]
  cydB (H2514_07820): cytochrome bd ubiquinol oxidase subunit II [K00426; EC 7.1.1.7]
  glnD (H2514_04510): [protein-PII] uridylyltransferase [K00990; EC 2.7.7.59]
  glnA (H2514_12975): glutamine synthetase [K01915; EC 6.3.1.2]
  pstS (H2514_04725): phosphate transport system substrate-binding protein [K02040]
  pstS (H2514_04735): phosphate transport system substrate-binding protein [K02040]
  dnaA (H2514_00005): chromosomal replication initiator protein [K02313]
  flgM (H2514_10270): negative regulator of flagellin synthesis FlgM [K02398]
  pilG (H2514_02325): twitching motility two-component system response regulator PilG [K02657]
  csrA (H2514_05145): carbon storage regulator [K03563]
  H2514_03675: D-alanyl-D-alanine carboxypeptidase family protein [K07260; EC 3.4.17.14]
  phoR (H2514_03840): two-component system, OmpR family, phosphate regulon sensor histidine kinase PhoR [K07636; EC 2.7.13.3]
  creC (H2514_03810): two-component system, OmpR family, sensor histidine kinase CreC [K07641; EC 2.7.13.3]
  phoB (H2514_03845): two-component system, OmpR family, phosphate regulon response regulator PhoB [K07657]
  creB (H2514_03805): two-component system, OmpR family, catabolic regulation response regulator CreB [K07663]
  ntrC (H2514_12965): two-component system, NtrC family, nitrogen regulation response regulator GlnG [K07712]
  H2514_06965: efflux RND transporter permease subunit [K07787]
  H2514_06955: TolC family protein [K07796]
  H2514_00815: amino acid ABC transporter permease [K10003]
  crp (H2514_01425): CRP/FNR family transcriptional regulator, cyclic AMP receptor protein [K10914]
  H2514_08180: low molecular weight phosphotyrosine protein phosphatase [K25307; EC 3.1.3.48]
